A KEGG organism pathway
Organism: Limosilactobacillus reuteri SD2112 (Prokaryotes > Bacteria > Bacilli > Limosilactobacillus) (part 1 of 2)
Derived from the reference map by orthology, which does not show that the pathway is active here.

[Reaction sequence 1]
Step 1: L-Aspartate <=> 4-Phospho-L-aspartate. ATP + L-Aspartate <=> ADP + 4-Phospho-L-aspartate (R00480, EC 2.7.2.4). Catalysed by aspartate kinase: HMPREF0538_21854.
Step 2: 4-Phospho-L-aspartate <=> L-Aspartate 4-semialdehyde. L-Aspartate 4-semialdehyde + Orthophosphate + NADP+ <=> 4-Phospho-L-aspartate + NADPH + H+ (R02291, EC 1.2.1.11). Catalysed by aspartate-semialdehyde dehydrogenase: asd (HMPREF0538_21861).
Step 3: L-Aspartate 4-semialdehyde <=> L-Homoserine. L-Homoserine + NAD+ <=> L-Aspartate 4-semialdehyde + NADH + H+ (R01773, EC 1.1.1.3). Catalysed by homoserine dehydrogenase: HMPREF0538_21284. Alternatively: L-Homoserine + NADP+ <=> L-Aspartate 4-semialdehyde + NADPH + H+ (R01775, EC 1.1.1.3). Catalysed by homoserine dehydrogenase: HMPREF0538_21284.
Step 4: L-Homoserine <=> O-Phospho-L-homoserine. ATP + L-Homoserine <=> ADP + O-Phospho-L-homoserine (R01771, EC 2.7.1.39). Catalysed by homoserine kinase: thrB (HMPREF0538_21285).
Step 5: O-Phospho-L-homoserine <=> L-Threonine. O-Phospho-L-homoserine + H2O <=> L-Threonine + Orthophosphate (R01466, EC 4.2.3.1). Catalysed by threonine synthase: thrC (HMPREF0538_21283).

[Reaction sequence 2]
Step 1: D-Glucose 1-phosphate <=> dTDP-glucose. dTTP + D-Glucose 1-phosphate <=> Diphosphate + dTDP-glucose (R02328, EC 2.7.7.24). Catalysed by glucose-1-phosphate thymidylyltransferase: rfbA (HMPREF0538_20367).
Step 2: dTDP-glucose <=> dTDP-4-oxo-6-deoxy-D-glucose. dTDP-glucose <=> dTDP-4-oxo-6-deoxy-D-glucose + H2O (R06513, EC 4.2.1.46). Catalysed by dTDP-glucose 4,6-dehydratase: rfbB (HMPREF0538_20098), rfbB (HMPREF0538_20365).
Step 3: dTDP-4-oxo-6-deoxy-D-glucose <=> dTDP-4-dehydro-beta-L-rhamnose (R06514, EC 5.1.3.13). Catalysed by dTDP-4-dehydrorhamnose 3,5-epimerase: rfbC (HMPREF0538_20366).
Step 4: dTDP-4-dehydro-beta-L-rhamnose <=> dTDP-L-rhamnose. dTDP-L-rhamnose + NADP+ <=> dTDP-4-dehydro-beta-L-rhamnose + NADPH + H+ (R02777, EC 1.1.1.133). Catalysed by dTDP-4-dehydrorhamnose reductase: HMPREF0538_20095, rfbD (HMPREF0538_20097), rfbD (HMPREF0538_20364).

[Reaction sequence 3]
Step 1: Dimethylallyl diphosphate + Isopentenyl diphosphate <=> Geranyl diphosphate. Dimethylallyl diphosphate + Isopentenyl diphosphate <=> Diphosphate + Geranyl diphosphate (R01658, EC 2.5.1.1). Catalysed by geranylgeranyl diphosphate synthase, type II: HMPREF0538_20186.
Step 2: Geranyl diphosphate + Isopentenyl diphosphate <=> trans,trans-Farnesyl diphosphate. Geranyl diphosphate + Isopentenyl diphosphate <=> Diphosphate + trans,trans-Farnesyl diphosphate (R02003, EC 2.5.1.10). Catalysed by geranylgeranyl diphosphate synthase, type II: HMPREF0538_20186.
Step 3: trans,trans-Farnesyl diphosphate + Isopentenyl diphosphate <=> Geranylgeranyl diphosphate. trans,trans-Farnesyl diphosphate + Isopentenyl diphosphate <=> Diphosphate + Geranylgeranyl diphosphate (R02061, EC 2.5.1.29). Catalysed by geranylgeranyl diphosphate synthase, type II: HMPREF0538_20186.

[Reaction sequence 4]
Step 1: L-Serine <=> O-Acetyl-L-serine. L-Serine + Acetyl-CoA <=> O-Acetyl-L-serine + CoA (R00586, EC 2.3.1.30). Catalysed by serine O-acetyltransferase: HMPREF0538_20980.
Step 2: O-Acetyl-L-serine + Hydrogen sulfide <=> L-Cysteine. O-Acetyl-L-serine + Hydrogen sulfide <=> L-Cysteine + Acetate (R00897, EC 2.5.1.47). Catalysed by cysteine synthase: mccA (HMPREF0538_20688), cysK (HMPREF0538_20981).

[Reaction sequence 5 (genes listed for only part of it)]
Step 1: L-Aspartate <=> 4-Phospho-L-aspartate. Reaction R00480 (HMPREF0538_21854), as in step 1 of reaction sequence 1.
Step 2: 4-Phospho-L-aspartate <=> L-Aspartate 4-semialdehyde. Reaction R02291 (asd), as in step 2 of reaction sequence 1.
Step 3: L-Aspartate 4-semialdehyde <=> (2S,4S)-4-Hydroxy-2,3,4,5-tetrahydrodipicolinate. L-Aspartate 4-semialdehyde + Pyruvate <=> (2S,4S)-4-Hydroxy-2,3,4,5-tetrahydrodipicolinate + H2O (R10147, EC 4.3.3.7). Catalysed by 4-hydroxy-tetrahydrodipicolinate synthase: dapA (HMPREF0538_21858).
Step 4: (2S,4S)-4-Hydroxy-2,3,4,5-tetrahydrodipicolinate <=> 2,3,4,5-Tetrahydrodipicolinate. 2,3,4,5-Tetrahydrodipicolinate + NAD+ + H2O <=> (2S,4S)-4-Hydroxy-2,3,4,5-tetrahydrodipicolinate + NADH + H+ (R04198, EC 1.17.1.8). Catalysed by 4-hydroxy-tetrahydrodipicolinate reductase: dapB (HMPREF0538_21859). Alternatively: 2,3,4,5-Tetrahydrodipicolinate + NADP+ + H2O <=> (2S,4S)-4-Hydroxy-2,3,4,5-tetrahydrodipicolinate + NADPH + H+ (R04199, EC 1.17.1.8). Catalysed by 4-hydroxy-tetrahydrodipicolinate reductase: dapB.
Step 5: 2,3,4,5-Tetrahydrodipicolinate <=> LL-2,6-Diaminoheptanedioate. Reaction R07613. No gene is listed for this step.
Step 6: LL-2,6-Diaminoheptanedioate <=> meso-2,6-Diaminoheptanedioate (R02735, EC 5.1.1.7). Catalysed by diaminopimelate epimerase: dapF (HMPREF0538_21853).
Step 7: meso-2,6-Diaminoheptanedioate <=> L-Lysine. meso-2,6-Diaminoheptanedioate <=> L-Lysine + CO2 (R00451, EC 4.1.1.20). Catalysed by diaminopimelate decarboxylase: lysA (HMPREF0538_21855).

[Reaction sequence 6 (genes listed for only part of it)]
Step 1: L-Glutamyl-tRNA(Glu) <=> (S)-4-Amino-5-oxopentanoate. L-Glutamyl-tRNA(Glu) + NADPH + H+ <=> (S)-4-Amino-5-oxopentanoate + tRNA(Glu) + NADP+ (R04109, EC 1.2.1.70). Catalysed by glutamyl-tRNA reductase: hemA (HMPREF0538_20890).
Step 2: (S)-4-Amino-5-oxopentanoate <=> 5-Aminolevulinate. 5-Aminolevulinate <=> (S)-4-Amino-5-oxopentanoate (R02272, EC 5.4.3.8). Catalysed by glutamate-1-semialdehyde 2,1-aminomutase: hemL (HMPREF0538_20887).
Step 3: 5-Aminolevulinate <=> Porphobilinogen. 2 5-Aminolevulinate <=> Porphobilinogen + 2 H2O (R00036, EC 4.2.1.24). Catalysed by porphobilinogen synthase: hemB (HMPREF0538_20888).
Step 4: Porphobilinogen <=> Hydroxymethylbilane. 4 Porphobilinogen + H2O <=> Hydroxymethylbilane + 4 Ammonia (R00084, EC 2.5.1.61). Catalysed by hydroxymethylbilane synthase: hemC (HMPREF0538_20889).
Step 5: Hydroxymethylbilane <=> Uroporphyrinogen III. Hydroxymethylbilane <=> Uroporphyrinogen III + H2O (R03165, EC 4.2.1.75). Catalysed by uroporphyrinogen III methyltransferase / synthase: cobA (HMPREF0538_20899).
Step 6: Uroporphyrinogen III <=> Precorrin 2. 2 S-Adenosyl-L-methionine + Uroporphyrinogen III <=> 2 S-Adenosyl-L-homocysteine + Precorrin 2 (R03194, EC 2.1.1.107). Catalysed by uroporphyrinogen III methyltransferase / synthase: cobA.
Step 7: Precorrin 2 <=> Sirohydrochlorin. Precorrin 2 + NAD+ <=> Sirohydrochlorin + NADH + H+ (R03947, EC 1.3.1.76). Catalysed by precorrin-2 dehydrogenase: HMPREF0538_20891.
Step 8: Sirohydrochlorin <=> Siroheme. Reaction R02864. No gene is listed for this step.

[Reaction sequence 7 (genes listed for only part of it)]
Step 1: Acetyl-CoA <=> Acetoacetyl-CoA. 2 Acetyl-CoA <=> CoA + Acetoacetyl-CoA (R00238, EC 2.3.1.9). Catalysed by acetyl-CoA C-acetyltransferase: HMPREF0538_21197.
Step 2: Acetoacetyl-CoA + Acetyl-CoA <=> (S)-3-Hydroxy-3-methylglutaryl-CoA. (S)-3-Hydroxy-3-methylglutaryl-CoA + CoA <=> Acetyl-CoA + H2O + Acetoacetyl-CoA (R01978, EC 2.3.3.10). Catalysed by hydroxymethylglutaryl-CoA synthase: HMPREF0538_21931.
Step 3: (S)-3-Hydroxy-3-methylglutaryl-CoA <=> (R)-Mevalonate. Reaction R02082. No gene is listed for this step.
Step 4: (R)-Mevalonate <=> (R)-5-Phosphomevalonate. ATP + (R)-Mevalonate <=> ADP + (R)-5-Phosphomevalonate (R02245, EC 2.7.1.36). Catalysed by mevalonate kinase: mvk (HMPREF0538_22184).
Step 5: (R)-5-Phosphomevalonate <=> (R)-5-Diphosphomevalonate. ATP + (R)-5-Phosphomevalonate <=> ADP + (R)-5-Diphosphomevalonate (R03245, EC 2.7.4.2). Catalysed by phosphomevalonate kinase: HMPREF0538_22182.
Step 6: (R)-5-Diphosphomevalonate <=> Isopentenyl diphosphate. ATP + (R)-5-Diphosphomevalonate <=> ADP + Orthophosphate + Isopentenyl diphosphate + CO2 (R01121, EC 4.1.1.33). Catalysed by diphosphomevalonate decarboxylase: mvaD (HMPREF0538_22183).
Step 7: Isopentenyl diphosphate <=> Dimethylallyl diphosphate (R01123, EC 5.3.3.2). Catalysed by isopentenyl-diphosphate Delta-isomerase: fni (HMPREF0538_22181).

[Reaction sequence 8 (genes listed for only part of it)]
Step 1: Chorismate <=> Isochorismate. Reaction R01717. No gene is listed for this step.
Step 2: Isochorismate <=> 2-Succinyl-5-enolpyruvyl-6-hydroxy-3-cyclohexene-1-carboxylate. Reaction R08165. No gene is listed for this step.
Step 3: 2-Succinyl-5-enolpyruvyl-6-hydroxy-3-cyclohexene-1-carboxylate <=> (1R,6R)-6-Hydroxy-2-succinylcyclohexa-2,4-diene-1-carboxylate. Reaction R08166. No gene is listed for this step.
Step 4: (1R,6R)-6-Hydroxy-2-succinylcyclohexa-2,4-diene-1-carboxylate <=> 2-Succinylbenzoate. Reaction R04031. No gene is listed for this step.
Step 5: 2-Succinylbenzoate <=> 2-Succinylbenzoyl-CoA. ATP + 2-Succinylbenzoate + CoA <=> AMP + Diphosphate + 2-Succinylbenzoyl-CoA (R04030, EC 6.2.1.26). Catalysed by o-succinylbenzoate---CoA ligase: menE (HMPREF0538_22149).
Step 6: 2-Succinylbenzoyl-CoA <=> 1,4-Dihydroxy-2-naphthoyl-CoA. 2-Succinylbenzoyl-CoA <=> 1,4-Dihydroxy-2-naphthoyl-CoA + H2O (R07263, EC 4.1.3.36). Catalysed by naphthoate synthase: menB (HMPREF0538_22148).
Step 7: 1,4-Dihydroxy-2-naphthoyl-CoA <=> 1,4-Dihydroxy-2-naphthoate. 1,4-Dihydroxy-2-naphthoyl-CoA + H2O <=> 1,4-Dihydroxy-2-naphthoate + CoA (R07262, EC 3.1.2.28). Catalysed by 1,4-dihydroxy-2-naphthoyl-CoA hydrolase: HMPREF0538_22147.
Step 8: 1,4-Dihydroxy-2-naphthoate + all-trans-Polyprenyl diphosphate <=> Demethylmenaquinol. all-trans-Polyprenyl diphosphate + 1,4-Dihydroxy-2-naphthoate <=> Demethylmenaquinol + Diphosphate + CO2 (R10757, EC 2.5.1.74). Catalysed by 1,4-dihydroxy-2-naphthoate polyprenyltransferase: HMPREF0538_20139.
Step 9: Demethylmenaquinol <=> Menaquinol. Demethylmenaquinol + S-Adenosyl-L-methionine <=> Menaquinol + S-Adenosyl-L-homocysteine (R09736, EC 2.1.1.163). Catalysed by demethylmenaquinone methyltransferase / 2-methoxy-6-polyprenyl-1,4-benzoquinol methylase: ubiE (HMPREF0538_20135), HMPREF0538_20691.

[Reaction sequence 9 (genes listed for only part of it)]
Step 1: Ammonia <=> L-Glutamine. ATP + L-Glutamate + Ammonia <=> ADP + Orthophosphate + L-Glutamine (R00253, EC 6.3.1.2). Catalysed by glutamine synthetase: glnA (HMPREF0538_20212).
Step 2: L-Glutamine <=> Carbamoyl phosphate. 2 ATP + L-Glutamine + HCO3- + H2O <=> 2 ADP + Orthophosphate + L-Glutamate + Carbamoyl phosphate (R00575, EC 6.3.5.5). Catalysed by carbamoyl-phosphate synthase large subunit: carB (HMPREF0538_21228), carB (HMPREF0538_22200); carbamoyl-phosphate synthase small subunit: carA (HMPREF0538_21229), carA (HMPREF0538_22199).
Step 3: Carbamoyl phosphate <=> L-Citrulline. Carbamoyl phosphate + L-Ornithine <=> Orthophosphate + L-Citrulline (R01398, EC 2.1.3.3). Catalysed by ornithine carbamoyltransferase: argF (HMPREF0538_21647).
Step 4: L-Citrulline <=> N-(L-Arginino)succinate. ATP + L-Citrulline + L-Aspartate <=> AMP + Diphosphate + N-(L-Arginino)succinate (R01954, EC 6.3.4.5). Catalysed by argininosuccinate synthase: argG (HMPREF0538_21985).
Step 5: N-(L-Arginino)succinate <=> L-Arginine. N-(L-Arginino)succinate <=> Fumarate + L-Arginine (R01086, EC 4.3.2.1). Catalysed by argininosuccinate lyase: argH (HMPREF0538_21986).
Step 6: L-Arginine <=> CO2 + Ammonia. Reaction R13308. No gene is listed for this step.

[Further reactions]
(S)-3-Hydroxy-3-methylglutaryl-CoA <=> (R)-Mevalonate. (R)-Mevalonate + CoA + 2 NAD+ <=> (S)-3-Hydroxy-3-methylglutaryl-CoA + 2 NADH + 2 H+ (R02081, EC 1.1.1.88). Catalysed by hydroxymethylglutaryl-CoA reductase: HMPREF0538_21382.
Pyruvate <=> (S)-2-Acetolactate. (S)-2-Acetolactate + CO2 <=> 2 Pyruvate (R00226, EC 2.2.1.6). Catalysed by acetolactate synthase I/II/III large subunit: alsS (HMPREF0538_21278).
2-Oxobutanoate <=> (S)-2-Aceto-2-hydroxybutanoate. Pyruvate + 2-Oxobutanoate <=> (S)-2-Aceto-2-hydroxybutanoate + CO2 (R08648, EC 2.2.1.6). Catalysed by acetolactate synthase I/II/III large subunit: alsS.
Protoporphyrin <=> Heme. Protoporphyrin + Fe2+ <=> Heme + 2 H+ (R00310, EC 4.98.1.1). Catalysed by protoporphyrin/coproporphyrin ferrochelatase: hemH (HMPREF0538_20689).
Glyoxylate + L-Glutamate <=> 2-Oxoglutarate + Glycine. Glycine + 2-Oxoglutarate <=> Glyoxylate + L-Glutamate (R00372, EC 2.6.1.-). Catalysed by 2-aminoadipate transaminase: HMPREF0538_21515.
Glycine <=> L-Serine. 5,10-Methylenetetrahydrofolate + Glycine + H2O <=> Tetrahydrofolate + L-Serine (R00945, EC 2.1.2.1). Catalysed by glycine hydroxymethyltransferase: glyA (HMPREF0538_21675).
Glycine <=> Ammonia. Glycine + Tetrahydrofolate + NAD+ <=> 5,10-Methylenetetrahydrofolate + Ammonia + CO2 + NADH + H+ (R01221, EC 1.4.1.27). Catalysed by dihydrolipoyl dehydrogenase: lpdA (HMPREF0538_21877).
5-Amino-6-(5'-phospho-D-ribitylamino)uracil <=> 5-Amino-6-(1-D-ribitylamino)uracil. 5-Amino-6-(5'-phospho-D-ribitylamino)uracil + H2O <=> 5-Amino-6-(1-D-ribitylamino)uracil + Orthophosphate (R07280, EC 3.1.3.104). Catalysed by 5-amino-6-(5-phospho-D-ribitylamino)uracil phosphatase: HMPREF0538_22167.
D-Ribulose 5-phosphate <=> L-3,4-Dihydroxybutan-2-one 4-phosphate. D-Ribulose 5-phosphate <=> L-3,4-Dihydroxybutan-2-one 4-phosphate + Formate (R07281, EC 4.1.99.12). Catalysed by 3,4-dihydroxy 2-butanone 4-phosphate synthase: ribB (HMPREF0538_21272).
Riboflavin <=> FMN. ATP + Riboflavin <=> ADP + FMN (R00549, EC 2.7.1.26). Catalysed by riboflavin kinase / FMN adenylyltransferase: ribF (HMPREF0538_21955).
FMN <=> FAD. ATP + FMN <=> Diphosphate + FAD (R00161, EC 2.7.7.2). Catalysed by riboflavin kinase / FMN adenylyltransferase: ribF.
2-Methoxy-6-all-trans-polyprenyl-1,4-benzoquinol <=> 5-Methoxy-2-methyl-3-(all-trans-polyprenyl)benzene-1,4-diol. S-Adenosyl-L-methionine + 2-Methoxy-6-all-trans-polyprenyl-1,4-benzoquinol <=> S-Adenosyl-L-homocysteine + 5-Methoxy-2-methyl-3-(all-trans-polyprenyl)benzene-1,4-diol (R09737, EC 2.1.1.201). Catalysed by demethylmenaquinone methyltransferase / 2-methoxy-6-polyprenyl-1,4-benzoquinol methylase: ubiE, HMPREF0538_20691.
D-Fructose 6-phosphate <=> D-Mannose 6-phosphate. D-Mannose 6-phosphate <=> D-Fructose 6-phosphate (R00772, EC 5.3.1.8). Catalysed by mannose-6-phosphate isomerase: HMPREF0538_20721.
D-Glyceraldehyde 3-phosphate + Pyruvate <=> 1-Deoxy-D-xylulose 5-phosphate. Pyruvate + D-Glyceraldehyde 3-phosphate <=> 1-Deoxy-D-xylulose 5-phosphate + CO2 (R05636, EC 2.2.1.7). Catalysed by 1-deoxy-D-xylulose-5-phosphate synthase: HMPREF0538_22230.
4-(Cytidine 5'-diphospho)-2-C-methyl-D-erythritol <=> 2-Phospho-4-(cytidine 5'-diphospho)-2-C-methyl-D-erythritol. 4-(Cytidine 5'-diphospho)-2-C-methyl-D-erythritol + ATP <=> 2-Phospho-4-(cytidine 5'-diphospho)-2-C-methyl-D-erythritol + ADP (R05634, EC 2.7.1.148). Catalysed by 4-diphosphocytidyl-2-C-methyl-D-erythritol kinase: ispE (HMPREF0538_21392).
Anthraniloyl-CoA <=> 2-Methylquinolin-4-ol. Anthraniloyl-CoA + 2 Malonyl-CoA <=> 2-Methylquinolin-4-ol + 3 CO2 + 3 CoA (R12049, EC 2.3.1.-). Catalysed by acyl carrier protein: HMPREF0538_20011, acpP (HMPREF0538_20165).
L-Methionine <=> S-Adenosyl-L-methionine. Orthophosphate + Diphosphate + S-Adenosyl-L-methionine <=> ATP + L-Methionine + H2O (R00177, EC 2.5.1.6). Catalysed by S-adenosylmethionine synthetase: metK (HMPREF0538_20310).
2-Dehydropantoate <=> (R)-Pantoate. (R)-Pantoate + NADP+ <=> 2-Dehydropantoate + NADPH + H+ (R02472, EC 1.1.1.169). Catalysed by 2-dehydropantoate 2-reductase: HMPREF0538_21082, HMPREF0538_21452, HMPREF0538_21556.
L-Glutamate + L-Cysteine => gamma-L-Glutamyl-L-cysteine. ATP + L-Glutamate + L-Cysteine <=> ADP + Orthophosphate + gamma-L-Glutamyl-L-cysteine (R00894, EC 6.3.2.2). Catalysed by glutamate---cysteine ligase: HMPREF0538_20406, HMPREF0538_21206.
trans,trans-Farnesyl diphosphate <=> di-trans,poly-cis-Undecaprenyl diphosphate. trans,trans-Farnesyl diphosphate + 8 Isopentenyl diphosphate <=> di-trans,poly-cis-Undecaprenyl diphosphate + 8 Diphosphate (R06447, EC 2.5.1.31). Catalysed by undecaprenyl diphosphate synthase: uppS (HMPREF0538_21943).
Acyl-carrier protein + Malonyl-CoA <=> Malonyl-[acyl-carrier protein]. Malonyl-CoA + Acyl-carrier protein <=> CoA + Malonyl-[acyl-carrier protein] (R01626, EC 2.3.1.39). Catalysed by [acyl-carrier-protein] S-malonyltransferase: HMPREF0538_20010.
Acetyl-CoA <=> Malonyl-CoA. ATP + Acetyl-CoA + HCO3- <=> ADP + Orthophosphate + Malonyl-CoA (R00742, EC 6.4.1.2). Catalysed by acetyl-CoA carboxylase, biotin carboxylase subunit: accC (HMPREF0538_20005); acetyl-CoA carboxylase carboxyl transferase subunit alpha: accA (HMPREF0538_20003); acetyl-CoA carboxylase carboxyl transferase subunit beta: accD (HMPREF0538_20004); acetyl-CoA carboxylase biotin carboxyl carrier protein: accB (HMPREF0538_20007).
Malonyl-CoA <=> Dodecanoyl-[acyl-carrier protein]. Malonyl-CoA + Acetyl-CoA <=> Dodecanoyl-[acyl-carrier protein] (R11671). Catalysed by 3-oxoacyl-[acyl-carrier protein] reductase: HMPREF0538_20009; enoyl-[acyl-carrier protein] reductase I: fabI (HMPREF0538_20002); [acyl-carrier-protein] S-malonyltransferase: HMPREF0538_20010.
Pyruvate <=> Phosphoenolpyruvate. ATP + Pyruvate + H2O <=> AMP + Phosphoenolpyruvate + Orthophosphate (R00199, EC 2.7.9.2). Catalysed by pyruvate, water dikinase: ppsA (HMPREF0538_21416).
Pyruvate <=> Phosphoenolpyruvate. ATP + Pyruvate <=> ADP + Phosphoenolpyruvate (R00200, EC 2.7.1.40). Catalysed by pyruvate kinase: pyk (HMPREF0538_22005).
Pyruvate <=> Acetyl-CoA. Pyruvate + CoA + NAD+ <=> Acetyl-CoA + CO2 + NADH + H+ (R00209, EC 1.2.1.104). Catalysed by pyruvate dehydrogenase E1 component subunit alpha: pdhA (HMPREF0538_21874); pyruvate dehydrogenase E1 component subunit beta: bkdA (HMPREF0538_21875); dihydrolipoyl dehydrogenase: lpdA; pyruvate dehydrogenase E2 component (dihydrolipoyllysine-residue acetyltransferase): pdhC (HMPREF0538_21876).
Dimethylallyl diphosphate <=> tRNA containing 6-isopentenyladenosine. Dimethylallyl diphosphate + tRNA adenine <=> Diphosphate + tRNA containing 6-isopentenyladenosine (R01122, EC 2.5.1.75). Catalysed by tRNA dimethylallyltransferase: miaA (HMPREF0538_20213).
Menaquinone <=> Menaquinol. Menaquinone + H+ + NADH <=> Menaquinol + NAD+ (R02964, EC 1.6.5.2). Catalysed by NAD(P)H dehydrogenase (quinone): HMPREF0538_21108.
Phylloquinol <=> Phylloquinone. Phylloquinone + NADH + H+ <=> Phylloquinol + NAD+ (R03816, EC 1.6.5.2). Catalysed by NAD(P)H dehydrogenase (quinone): HMPREF0538_21108.
(S)-2-Acetolactate <=> (R)-Acetoin. (S)-2-Acetolactate <=> (R)-Acetoin + CO2 (R02948, EC 4.1.1.5). Catalysed by acetolactate decarboxylase: budA (HMPREF0538_21279).
Diacetyl <=> (S)-Acetoin. Diacetyl + NADH + H+ <=> (S)-Acetoin + NAD+ (R09078, EC 1.1.1.304). Catalysed by meso-butanediol dehydrogenase / (S,S)-butanediol dehydrogenase / diacetyl reductase: budC (HMPREF0538_20556); meso-butanediol dehydrogenase / (S,S)-butanediol dehydrogenase / diacetyl reductase: HMPREF0538_21038.
2-Oxoglutarate <=> Succinyl-CoA. 2-Oxoglutarate + CoA + NAD+ <=> Succinyl-CoA + CO2 + NADH + H+ (R08549, EC 1.2.1.105). Catalysed by dihydrolipoyl dehydrogenase: lpdA.

The pathway described above: Biosynthesis of secondary metabolites - Limosilactobacillus reuteri SD2112
KEGG pathway lru01110
Class: Pathway map
